One subsystem of Generic genome-scale metabolic model of Homo sapiens (QuantitativeBiology/ai-hackathon-humangem), a genome-scale metabolic model of Homo sapiens: 46 reactions and 42 genes.

reaction | equation | compartment | EC | gene rule | PMID
S-Adenosyl-L-homocysteine hydrolase | H2O + SAH => adenosine + homocysteine | cytosol | 3.13.2.1 | AHCY or AHCYL2 | 8093102
L-serine hydro-lyase (adding homocysteine | homocysteine + serine => H2O + L-cystathionine | cytosol | 4.2.1.22 | CBS | 681363
L-cystathionine cysteine-lyase (deaminating | H2O + L-cystathionine => 2-oxobutyrate + cysteine + H+ + NH3 | cytosol | 4.4.1.1 | CTH | 10212249, 629532
L-Cysteine:2-oxoglutarate aminotransferase | AKG + cysteine <=> glutamate + mercaptopyruvate | cytosol | 2.6.1.1, 2.6.1.3 | GOT1 or GOT2 | 7426616, 7719646
tyrosine aminotransferase (4-methylthio-2-oxobutanoic acid) | 4-methylthio-2-oxobutanoic acid + glutamate => AKG + methionine | cytosol | 2.6.1.5 | TAT | -
L-cysteate:2-oxoglutarate aminotransferase | 3-sulfopyruvate + glutamate <=> AKG + L-cysteate | cytosol | 2.6.1.1, 2.6.1.3 | GOT1 or GOT2 | -
ATP:L-methionine S-adenosyltransferase | ATP + H2O + methionine => Pi + PPi + SAM | cytosol | 2.5.1.6 | MAT1A or MAT2A | 7213623
aminoacylase (N-acetylmethionine) | H2O + N-acetylmethionine <=> acetate + methionine | cytosol | 3.5.1.14 | ACY1 | 9518469
L-Methionine:oxygen oxidoreductase (deaminating) | H2O + methionine + O2 => 4-methylthio-2-oxobutanoic acid + H+ + H2O2 + NH3 | cytosol | 1.4.3.2 | IL4I1 | -
glutamine transaminase K (4-methylthio-2-oxobutanoate) | 4-methylthio-2-oxobutanoic acid + glutamine => 2-oxoglutaramate + methionine | cytosol | 2.6.1.117, 2.6.1.64 | KYAT1 | -
Methionine Transaminase | methionine + pyruvate <=> 4-methylthio-2-oxobutanoic acid + alanine | cytosol | 3.1.1.3 | - | 1770796, 3689352, 7848263, 619045
Methionine Decarboxylase | 4-methylthio-2-oxobutanoic acid + H+ => CO2 + 3-Methyl-Thio-Propionate | cytosol | 3.1.1.3 | - | 100496, 619045
3-mercaptopyruvate:sulfide sulfurtransferase | mercaptopyruvate + sulfite => pyruvate + thiosulfate | cytosol | 2.8.1.2 | MPST or TST | -
3-mercaptopyruvate sulfurtransferase (hydrogen-cyanide) | hydrogen-cyanide + mercaptopyruvate => H+ + pyruvate + thiocyanate | cytosol | 2.8.1.2 | MPST or TST | -
peroxidase (thiocyanate) | H+ + H2O2 + thiocyanate <=> H2O + hypothiocyanite | cytosol | 1.11.1.7, 1.2.4.4, 1.8.1.4 | EPX or LPO | 11013238, 31989833
3-Mercaptolactate:NAD+ oxidoreductase | 3-mercaptolactate + NAD+ <=> H+ + mercaptopyruvate + NADH | cytosol | 1.1.1.27 | LDHB or LDHC or LDHAL6A or LDHAL6B | -
thioredoxin-disulfide reductase (NADPH) (cystine) | cystine + H+ + NADPH <=> 2 cysteine + NADP+ | cytosol | 1.8.1.9 | TXNRD2 or TXNRD3 or TXNRD1 | 18042542
L-cysteine:NAD+ oxidoreductase | cystine + H+ + NADH <=> 2 cysteine + NAD+ | cytosol | 1.8.1.6 | - | -
L-cysteine hydrogen-sulfide-lyase (deaminating | cysteine + H2O => 2 H+ + H2S + NH3 + pyruvate | cytosol | 4.4.1.1, 4.4.1.13 | CTH | 10212249, 629532
L-serine hydro-lyase (adding hydrogen sulfide, L-cysteine-forming) | H+ + H2S + serine => cysteine + H2O | cytosol | 4.2.1.22 | CBS | 681363
cystine to cysteine conversion | cystine + 2 GSH <=> 2 cysteine + GSSG | cytosol | - | - | -
3-mercaptolactate oxidation | 3-mercaptolactate + cysteine + NAD+ => 3-mercaptolactate-cysteine-disulfide + H+ + NADH | cytosol | - | - | -
Formation of Sulfocysteine | cystine + H+ + sulfite <=> cysteine + S-Sulfo-L-Cysteine | cytosol | - | - | 2621485
Formation of Homocystine | 2 GSH + L-Homocystine <=> GSSG + 2 homocysteine | cytosol | - | - | 6808450, 24302617
5-methyltetrahydrofolate:L-homocysteine S-methyltransferase | 5-methyl-THF + homocysteine => H+ + methionine + THF | cytosol | 2.1.1.13 | MTR | 7961628, 9013615
arylesterase (homocysteine-thiolactone) | H2O + homocysteine-thiolactone <=> H+ + homocysteine | cytosol | 3.1.1.2 | PON1 or PON3 or PON2 | 12234471, 11226414
N-acetylglutamate synthase (N-acetyl-L-cystathionine) | CoA + H+ + N-acetyl-L-cystathionine <=> acetyl-CoA + L-cystathionine | mitochondria | 2.3.1.1 | NAGS | 7126172
N-acetylglutamate synthase (N-acetylmethionine) | CoA + H+ + N-acetylmethionine <=> acetyl-CoA + methionine | mitochondria | 2.3.1.1 | NAGS | 12594532, 12459178
N-acetylglutamate synthase (N-acetyl-L-cysteine) | CoA + H+ + N-acetyl-L-cysteine <=> acetyl-CoA + cysteine | mitochondria | 2.3.1.1 | NAGS | 8898873, 7126172
L-Cysteine:2-oxoglutarate aminotransferase | AKG + cysteine <=> glutamate + mercaptopyruvate | mitochondria | 2.6.1.1 | GOT2 | -
L-cysteate:2-oxoglutarate aminotransferase | 3-sulfopyruvate + glutamate <=> AKG + L-cysteate | mitochondria | 2.6.1.1, 2.6.1.3 | GOT2 | -
S-Adenosyl-L-methionine:DNA (cytosine-5-)-methyltransferase | DNA + SAM => DNA-5-methylcytosine + H+ + SAH | cytosol | 2.1.1.37 | (DNMT3B and DNMT1) or TRDMT1 or DNMT3A or DNMT3L | -
sulfotransferase (thioredoxin) | PAPS + thioredoxin => 2 H+ + oxidized thioredoxin + PAP + sulfite | cytosol | 2.8.2.- | SULT1A3 | -
5-methylthio-5-deoxy-D-ribose-1-phosphate ketol-isomerase | methylthioribose-1p => S-methyl-5-thio-D-ribulose-1-phosphate | cytosol | 5.3.1.23 | MRI1 | -
S-methyl-5-thio-D-ribulose-1-phosphate hydro-lyase | S-methyl-5-thio-D-ribulose-1-phosphate => 2,3-diketo-5-methylthiopentyl-1-phosphate + H2O | cytosol | 4.2.1.109 | APIP | -
Acireductone Synthase | 2,3-diketo-5-methylthiopentyl-1-phosphate + H2O => 1,2-dihydroxy-5-(methylthio)pent-1-en-3-one + Pi | cytosol | 3.1.3.77 | ENOPH1 | 21749716
acireductone dioxygenase | 1,2-dihydroxy-5-(methylthio)pent-1-en-3-one + O2 => 3-(methylthio)propionic acid + CO + formate + 2 H+ | cytosol | 1.13.11.53 | ADI1 | -
Acireductone Dixoygenase 1 | 1,2-dihydroxy-5-(methylthio)pent-1-en-3-one + O2 => 4-methylthio-2-oxobutanoic acid + formate + 2 H+ | cytosol | 1.13.11.54 | ADI1 | 21749716
thiosulfate:cyanide sulfurtranserase | hydrogen-cyanide + thiosulfate <=> H+ + sulfite + thiocyanate | mitochondria | 2.8.1.1 | MPST or TST | 1953758, 9070219
Sulfite:oxygen oxidoreductase | H2O + O2 + sulfite => H2O2 + sulfate | mitochondria | 1.8.3.1 | SUOX | 12763039, 16475804, 17459792
sulfotransferase (dehydroalanine) | dehydroalanine + NADPH + PAPS => L-cysteate + NADP+ + PAP | cytosol | 2.8.2.1 | SULT1A3 | -
(R)-2-hydroxyacid:NAD+ oxidoreductase | (S)-3-sulfolactate + NAD+ <=> 3-sulfopyruvate + H+ + NADH | cytosol | 1.1.1.37 | MDH1 or MDH1B | -
(R)-2-hydroxyacid:NAD+ oxidoreductase | (S)-3-sulfolactate + NAD+ <=> 3-sulfopyruvate + H+ + NADH | mitochondria | 1.1.1.37 | MDH2 | -
S-adenosyl-L-methionine:DNA (cytosine-5-)-methyltransferase | DNA + SAM => DNA-5-methylcytosine + H+ + SAH | nucleus | 2.1.1.37 | (DNMT3B and DNMT1) or TRDMT1 or DNMT3A or DNMT3L | -
L-cystine thiocysteine-lyase (deaminating | cystine + H2O => H+ + NH3 + pyruvate + thiocysteine | cytosol | 4.4.1.1, 4.4.1.13, 4.4.1.35 | CTH | -
Hypotaurine Oxidase, Extracellular | 2 hypotaurine + O2 => 2 taurine | extracellular | - | - | -

Genes: MAT1A, MAT2A, AHCY, AHCYL2, CBS, CTH, GOT1, GOT2, MTR, ACY1, PON1, PON3, PON2, NAGS, TXNRD2, TXNRD3, TXNRD1, DNMT3B, DNMT1, TRDMT1, DNMT3A, DNMT3L, SUOX, SULT1A3, MRI1, APIP, ENOPH1, ADI1, IL4I1, TAT, MPST, TST, LDHB, LDHC, LDHAL6A, LDHAL6B, EPX, LPO, MDH1, MDH1B, MDH2, KYAT1

Subsystem: Cysteine and methionine metabolism